158879.11 (emmamglass/PATHGENN): Phenylalanine, tyrosine and tryptophan biosynthesis
Organism: Staphylococcus aureus subsp. aureus N315
19 reactions and 24 genes.
The model file names no subsystems; reactions are grouped by the subsystem or pathway that their identifiers have in BiGG, VMH, KEGG or MetaCyc, so a group may be only a fragment of its pathway.
Gene identifiers with a prefix, such as klw:DA718_06690, appear to be sequence matches in KEGG and can belong to other species.

1. L-Arogenate hydro-lyase (decarboxylating), EC 4.2.1.51, 4.2.1.91
   Pretyrosine + H+ -> L-Phenylalanine + H2O + CO2  (cytosol)
   Genes: klw:DA718_06690 or vow:A9237_17550 or sau:SA1731

2. L-arogenate:2-oxoglutarate aminotransferase, EC 2.6.1.57, 2.6.1.78
   Oxaloacetate + Pretyrosine <-> L-Aspartate + Prephenate  (cytosol)
   Genes: mdv:C5Q96_00430

3. Prephenate Dehydratase, EC 4.2.1.51, 4.2.1.91
   Prephenate + H+ -> Phenylpyruvate + H2O + CO2  (cytosol)
   Genes: klw:DA718_06690 or vow:A9237_17550 or sau:SA1731

4. Prephenate Dehydrogenase, EC 1.3.1.12
   NAD + Prephenate -> NADH + CO2 + p-hydroxyphenylpyruvate  (cytosol)
   Genes: sau:SA1197

5. ATP:shikimate 3-phosphotransferase, EC 2.7.1.71
   Shikimate + ATP <-> ADP + H+ + 3-phosphoshikimate  (cytosol)
   Genes: sau:SA1368

6. 3-Phosphoshikimate 1-Carboxyvinyltransferase, EC 2.5.1.19
   Phosphoenolpyruvate + 3-phosphoshikimate -> Phosphate + 5-O--1-Carboxyvinyl-3-phosphoshikimate  (cytosol)
   Genes: sau:SA1297 or een:BBD30_05545

7. Chorismate Synthase, EC 4.2.3.5
   5-O--1-Carboxyvinyl-3-phosphoshikimate -> Phosphate + Chorismate  (cytosol)
   Genes: sau:SA1299

8. ANS, EC 4.1.3.27
   L-Glutamine + Chorismate -> Pyruvate + L-Glutamate + H+ + Anthranilate  (cytosol)
   Genes: sau:SA1200 or sau:SA1199

9. ANPRT, EC 2.4.2.18
   Anthranilate + PRPP -> N-5-phosphoribosyl-anthranilate + PPi + H+  (cytosol)
   Genes: sau:SA1201 or daa:AKL17_1428

10. Pra Isomerase, EC 5.3.1.24
   N-5-phosphoribosyl-anthranilate <-> 1-(2-carboxyphenylamino)-1-deoxyribulose 5-phosphate  (cytosol)
   Genes: sah:SaurJH1_1461

11. 1-(2-Carboxyphenylamino)-1-deoxy-D-ribulose-5-phosphate, EC 4.1.1.48
   H+ + 1-(2-carboxyphenylamino)-1-deoxyribulose 5-phosphate -> Indoleglycerol phosphate + H2O + CO2  (cytosol)
   Genes: sau:SA1202

12. (1S,2R)-1-C-(Indol-3-Yl)Glycerol 3-Phosphate D-Glyceraldehyde-3-Phosphate-Lyase, EC 4.1.2.8, 4.2.1.20
   Indoleglycerol phosphate <-> indol + Glyceraldehyde3-phosphate  (cytosol)
   Genes: sau:SA1205 or sau:SA1204

13. L-Serine hydro-lyase (adding indoleglycerol-phosphate), EC 4.2.1.122, 4.2.1.20
   L-Serine + indol -> L-Tryptophan + H2O  (cytosol)
   Genes: sau:SA1205 or sau:SA1204

14. Chorismate Pyruvate-Lyase (Amino-Accepting; Anthranilate-Forming), EC 4.1.3.27
   NH3 + Chorismate -> H2O + Pyruvate + H+ + Anthranilate  (cytosol)
   Genes: sau:SA1200 or sau:SA1199

15. Chorismate Mutase, EC 5.4.99.5
   Chorismate -> Prephenate  (cytosol)
   Genes: sax:USA300HOU_1642 or sau:SA1558

16. Shikimate 5-Dehydrogenase, EC 1.1.1.25, 1.1.1.282
   NADP + Shikimate <-> NADPH + H+ + 3-Dehydroshikimate  (cytosol)
   Genes: sau:SA1424 or msu:MS0133 or puv:PUV_21100

17. 3-DEHYDROQUINATE-DEHYDRATASE-RXN, EC 4.2.1.10
   5-Dehydroquinate <-> 3-Dehydroshikimate + H2O  (cytosol)
   Genes: sau:SA0756 or puv:PUV_21100

18. Dahpsyn-Rxn.N, EC 2.5.1.54, 4.1.2.15
   H2O + Phosphoenolpyruvate + D-Erythrose4-phosphate -> Phosphate + DAHP  (cytosol)
   Genes: sau:SA1558

19. 3-Dehydroquinate-Synthase-Rxn.D, EC 4.2.3.4
   DAHP -> Phosphate + 5-Dehydroquinate  (cytosol)
   Genes: sau:SA1298

Genes: sau:SA1297, een:BBD30_05545, klw:DA718_06690, vow:A9237_17550, sau:SA1731, sau:SA0756, puv:PUV_21100, mdv:C5Q96_00430, sau:SA1299, sau:SA1201, daa:AKL17_1428, sah:SaurJH1_1461, sau:SA1368, sau:SA1202, sau:SA1424, msu:MS0133, sau:SA1200, sau:SA1199, sau:SA1205, sau:SA1204, sax:USA300HOU_1642, sau:SA1558, sau:SA1197, sau:SA1298